One subsystem of blankName (saracardoso/Metabolic_Models), a genome-scale metabolic model of Homo sapiens: 37 reactions and 46 genes.

- 2-oxoadipate + CoA + NAD+ -> CO2 + glutaryl-CoA + NADH in the mitochondria. MAR04239 (EC 1.2.4.2), encoded by DLD and OGDH and DLST. PMID 10676873.
- FAD + glutaryl-CoA -> FADH2 + Trans-Delta-2-Glutaryl Coenzyme A in the mitochondria. Acyl Coenzyme A Dehydrogenase for Glutaryl Coenzyme A, Forming Trans-Delta-2-Glutaryl Coenzyme A, no gene assigned. PMID 16573641, 18348873, 16111821.
- H2O + Trans-Delta-2-Glutaryl Coenzyme A -> 3-Hydroxy-Glutaryl Coenzyme A in the mitochondria. Acyl Coenzyme A Dehydrogenase for Glutaryl Coenzyme A, Forming 3-Hydroxy-Glutaryl Coenzyme A, no gene assigned. PMID 16573641, 18348873, 16111821.
- H2O + 3-Hydroxy-Glutaryl Coenzyme A -> CoA + H+ + 3-Hydroxy-Glutarate in the mitochondria. Formation of 3-Hydroxy-Glutarate, no gene assigned. PMID 16573641, 18348873, 16111821.
- FAD + glutaryl-CoA -> FADH2 + Glutaconyl Coenzyme A in the mitochondria. Formation of Glutaconyl Coenzyme A, no gene assigned. PMID 16573641, 18348873, 16111821, 15922108. Closed in the default model.
- H2O + Glutaconyl Coenzyme A -> CoA + H+ + Glutaconate in the mitochondria. Formation of Glutaconic Acid, no gene assigned. PMID 16573641, 18348873, 16111821, 15922108. Closed in the default model.
- 2-oxoadipate + glutamate -> AKG + L-2-aminoadipate in the cytosol. MAR04596 (EC 2.6.1.39), encoded by AADAT. PMID 8087205. Closed in the default model.
- AKG + N6,N6,N6-trimethyl-L-lysine + O2 -> 3-hydroxy-N6,N6,N6-trimethyl-L-lysine + CO2 + succinate in the cytosol. MAR06979 (EC 1.14.11.8), encoded by TMLHE.
- 3-hydroxy-N6,N6,N6-trimethyl-L-lysine + H+ -> 4-trimethylammoniobutanal + glycine in the cytosol. MAR06980 (EC 2.1.2.1), encoded by SHMT2.
- 4-trimethylammoniobutanal + H2O + NAD+ -> gamma-butyrobetaine + 2 H+ + NADH in the cytosol. MAR06981 (EC 1.2.1.47), encoded by ALDH9A1.
- AKG + gamma-butyrobetaine + O2 -> CO2 + L-carnitine + succinate in the cytosol. MAR06982 (EC 1.4.11.1), encoded by BBOX1. Closed in the default model.
- 2-oxoadipate + H+ + lipoamide -> CO2 + S-glutaryldihydrolipoamide in the mitochondria. MAR04599 (EC 1.2.4.2), encoded by OGDH or DHTKD1 or OGDHL. PMID 10676873.
- CoA + S-glutaryldihydrolipoamide -> dihydrolipoamide + glutaryl-CoA in the mitochondria. MAR06415 (EC 2.3.1.61), encoded by DLST. PMID 9620315.
- 1-piperideine-6-carboxylate + H+ + H2O -> 2-aminoadipate 6-semialdehyde in the cytosol. MAR04740 (EC 1.14.17.1), no gene assigned. PMID 3443096, 3443096, 7759508, 7759508, 9763470, 3443096, 7759508, 3443096, 9763470, 7759508, 3443096, 9763470, 7759508, 9763470, 3443096, 9763470, 7759508, 3443096, 3443096, 9763470, 7759508, 9763470, 7759508, 3443096, 9763470, 7759508, 3443096, 9763470, 7759508, 9763470. Closed in the default model.
- 2-aminoadipate 6-semialdehyde + H2O + NAD+ -> 2 H+ + L-2-aminoadipate + NADH in the cytosol. MAR04737 (EC 1.2.1.31), encoded by ALDH7A1. PMID 2160277.
- H2O + lysine + O2 -> 6-amino-2-oxohexanoate + H+ + H2O2 + NH3 in the peroxisome. MAR08017, no gene assigned.
- 6-amino-2-oxohexanoate -> delta1-piperideine-2-carboxylate + H2O in the peroxisome. MAR08018, no gene assigned.
- delta1-piperideine-2-carboxylate + H+ + NADH -> L-pipecolate + NAD+ in the peroxisome. MAR08019, no gene assigned.
- L-pipecolate + O2 -> 1-piperideine-6-carboxylate + H+ + H2O2 in the peroxisome. MAR08021 (EC 1.5.3.1, 1.5.3.7), encoded by PIPOX. Closed in the default model.
- [protein]-L-lysine + SAM -> H+ + histone-N6-methyl-L-lysine + SAH in the nucleus. MAR08025 (EC 2.1.1.43), encoded by (KMT2C and KMT2B) or (KMT2C and KMT2D) or KMT2E or SETD1A or SUV39H1 or DOT1L or EZH2 or EZH1 or NSD2 or KMT5B or ASH1L or KMT2A or KMT5C or SETDB2 or SETD1B or SETDB1 or SETD7 or NSD3 or SUV39H2 or NSD1 or SETMAR or EHMT1 or SETD2 or KMT5A or EHMT2.
- histone-N6-methyl-L-lysine + SAM -> [protein]-N6,N6-dimethyl-L-lysine + H+ + SAH in the nucleus. MAR08026 (EC 2.1.1.43), encoded by (KMT2C and KMT2B) or (KMT2C and KMT2D) or KMT2E or SETD1A or SUV39H1 or DOT1L or EZH2 or EZH1 or NSD2 or KMT5B or ASH1L or KMT2A or KMT5C or SETDB2 or SETD1B or SETDB1 or SETD7 or NSD3 or SUV39H2 or NSD1 or SETMAR or EHMT1 or SETD2 or KMT5A or EHMT2.
- [protein]-N6,N6-dimethyl-L-lysine + SAM -> [protein]-N6,N6,N6-trimethyl-L-lysine + H+ + SAH in the nucleus. MAR08027 (EC 2.1.1.43), encoded by (KMT2C and KMT2B) or (KMT2C and KMT2D) or KMT2E or SETD1A or SUV39H1 or DOT1L or EZH2 or EZH1 or NSD2 or KMT5B or ASH1L or KMT2A or KMT5C or SETDB2 or SETD1B or SETDB1 or SETD7 or NSD3 or SUV39H2 or NSD1 or SETMAR or EHMT1 or SETD2 or KMT5A or EHMT2.
- [protein]-N6,N6,N6-trimethyl-L-lysine + H2O -> H+ + N6,N6,N6-trimethyl-L-lysine + [protein] in the endoplasmic reticulum. MAR08029 (EC 3.4.21.89, 3.4.-.-), encoded by SPCS1 and SPCS2 and SPCS3 and SEC11A and SEC11C.
- 2-oxoadipate + H+ + NADH -> NAD+ + 2-Hydroxyadipic Acid in the cytosol. Hydroxylation of 2-Oxoadipate (EC 1.1.1.172), no gene assigned. PMID 21962087. Closed in the default model.
- H2O + Acetyl-L-Lysine -> acetate + lysine in the cytosol. Hydrolysis of Acetyl-Lysine (EC 3.5.1.17), no gene assigned. PMID 21962087. Closed in the default model.
- [protein] + lysine -> [protein]-L-lysine + H2O in the cytosol. MAR06974, no gene assigned.
- [protein]-L-lysine + SAM -> [protein]-N6-methyl-L-lysine + H+ + SAH in the cytosol. MAR06975 (EC 2.1.1.43), encoded by (KMT2C and KMT2B) or (KMT2C and KMT2D) or KMT2E or SETD1A or SUV39H1 or DOT1L or NSD2 or KMT5B or ASH1L or KMT2A or KMT5C or SETDB2 or SETD1B or SETDB1 or SETD7 or NSD3 or SUV39H2 or NSD1 or SETMAR or EHMT1 or SETD2 or KMT5A or SMYD3 or EHMT2.
- [protein]-N6-methyl-L-lysine + SAM -> [protein]-N6,N6-dimethyl-L-lysine + H+ + SAH in the cytosol. MAR06976 (EC 2.1.1.43), encoded by (KMT2C and KMT2B) or (KMT2C and KMT2D) or KMT2E or SETD1A or SUV39H1 or DOT1L or NSD2 or KMT5B or ASH1L or KMT2A or KMT5C or SETDB2 or SETD1B or SETDB1 or SETD7 or NSD3 or SUV39H2 or NSD1 or SETMAR or EHMT1 or SETD2 or KMT5A or SMYD3 or EHMT2.
- [protein]-N6,N6-dimethyl-L-lysine + SAM -> [protein]-N6,N6,N6-trimethyl-L-lysine + H+ + SAH in the cytosol. MAR06977 (EC 2.1.1.43), encoded by (KMT2C and KMT2B) or (KMT2C and KMT2D) or KMT2E or SETD1A or SUV39H1 or DOT1L or NSD2 or KMT5B or ASH1L or KMT2A or KMT5C or SETDB2 or SETD1B or SETDB1 or SETD7 or NSD3 or SUV39H2 or NSD1 or SETMAR or EHMT1 or SETD2 or KMT5A or SMYD3 or EHMT2.
- [protein]-N6,N6,N6-trimethyl-L-lysine + H2O -> [protein] + H+ + N6,N6,N6-trimethyl-L-lysine in the cytosol. MAR06978 (EC 3.4.21.89, 3.4.-.-), encoded by SPCS1 and SPCS2 and SPCS3 and SEC11A and SEC11C.
- carbamoyl-phosphate + lysine <-> H+ + Pi + Homocitrulline in the cytosol. Formation of Homocitrulline (EC 2.1.3.8), no gene assigned. PMID 21962087.
- acetyl-CoA + lysine -> CoA + H+ + Acetyl-L-Lysine in the mitochondria. Acetylation of Lysine, no gene assigned. PMID 21962087. Closed in the default model.
- AKG + H+ + lysine + NADPH -> H2O + NADP+ + saccharopine in the mitochondria. MAR04288 (EC 1.5.1.8), encoded by AASS. Closed in the default model.
- H2O + NAD+ + saccharopine -> 2-aminoadipate 6-semialdehyde + glutamate + H+ + NADH in the mitochondria. MAR04667 (EC 1.5.1.9), encoded by AASS or SCCPDH. PMID 235294, 4774398. Closed in the default model.
- 2-aminoadipate 6-semialdehyde + H2O + NAD+ -> 2 H+ + L-2-aminoadipate + NADH in the mitochondria. MAR04739 (EC 1.2.1.31), encoded by ALDH7A1. Closed in the default model.
- 2-oxoadipate + glutamate <-> AKG + L-2-aminoadipate in the mitochondria. MAR04597 (EC 2.6.1.39), encoded by AADAT. PMID 8087205.
- H2O + NADP+ + saccharopine -> 2-aminoadipate 6-semialdehyde + glutamate + H+ + NADPH in the mitochondria. MAR04668 (EC 1.5.1.10), encoded by AASS. PMID 2117549. Closed in the default model.

Subsystem: Lysine metabolism